PlantCoreMetabolism v2.0.0 (ljs1002/A-role-for-fermentation-in-aerobic-conditions-as-revealed-by-computational-analysis): ammoniaassimilationcycleII
Organism: an organism or community that the file does not name
5 reactions.

reaction | equation | compartment | EC | gene rule | PMID
GLUTAMINESYN-RXN:Glutamate--ammonia ligase | 0.35 aATP + L-Glutamate + NH3 + 0.65 ATP → L-Glutamine + 0.3 aPi + 0.55 H+ + 0.7 Pi + 0.5 ADP + 0.5 aADP | cytoplasm | 6.3.1.2 | - | -
GLUTAMINESYN-RXN:Glutamate--ammonia ligase | 0.1 aATP + L-Glutamate + 0.9 ATP + NH3 → 0.9 H+ + 0.2 aADP + 0.8 ADP + L-Glutamine + Pi | mitochondrion | 6.3.1.2 | - | -
GLUTAMATE-SYNTHASE-FERREDOXIN-RXN:Glutamate synthase (ferredoxin) | 2-KETOGLUTARATE + L-Glutamine + 2 Reduced_ferredoxins + 2 H+ → 2 Oxidized_ferredoxins + 2 L-Glutamate | plastid | 1.4.7.1 | - | -
GLUTAMINESYN-RXN:Glutamate--ammonia ligase | NH3 + 0.1 aATP + L-Glutamate + 0.9 ATP → L-Glutamine + 0.2 aADP + 0.8 ADP + 0.9 H+ + Pi | plastid | 6.3.1.2 | - | -
GLUTAMATE-SYNTHASE-NADH-RXN:NIL | 2-KETOGLUTARATE + NADH + H+ + L-Glutamine → NAD + 2 L-Glutamate | plastid | 1.4.1.14 | - | -